Glyoxylate and dicarboxylate metabolism in Prevotella oralis HGA0225
Subsystem of AGORA2 Prevotella oralis HGA0225, a genome-scale metabolic model of Prevotella oralis HGA0225, version 2.01. It holds 6 reactions and 10 genes.
Reactions are grouped by the subsystem they have in other AGORA2 strains.

reaction | equation | compartment | EC | gene rule | PMID
2H3OGL: 2-Hydroxy-3-oxoadipate glyoxylate-lyase (carboxylating) | 2-Hydroxy-3-oxoadipate + CO2 <-> 2-Oxoglutarate + glyoxylate + H+ | cytoplasm | - | WP_016665239.1 or HMPREF1475_RS03705 | -
EMGL: 3-Ethylmalate glyoxylate-lyase (CoA-butanoylating) | 3-Ethylmalate + CoA + H+ <-> Butanoyl-CoA + glyoxylate + H2O | cytoplasm | - | WP_004370514.1 | -
GLYCLTDx: Glycolate dehydrogenase (NAD) | glyoxylate + H+ + NADH -> glycolate + NAD+ | cytoplasm | 1.1.1.26 | WP_004368317.1 | -
GCALDL: Glycoaldehyde:CO2 ligase | CO2 + glycolaldehyde -> H+ + 3-hydroxypyruvate | cytoplasm | 4.1.1.40 | HMPREF1475_RS06405 | -
GLYCK2: Glycerate Kinase | ATP + D-glycerate -> D-Glycerate 2-phosphate + ADP + H+ | cytoplasm | 2.7.1.165, 2.7.1.31 | HMPREF1475_RS06490 | -
PGLYCP: Phosphoglycolate Phosphatase | 2-phosphonatoglycolate(3-) + H2O -> glycolate + phosphate | cytoplasm | 3.1.3.18 | HMPREF1475_RS07275 or WP_004369115.1 or HMPREF1475_RS00090 or HMPREF1475_RS09600 | -

Genes: WP_016665239.1, HMPREF1475_RS03705, WP_004370514.1, HMPREF1475_RS06405, HMPREF1475_RS06490, WP_004368317.1, HMPREF1475_RS07275, WP_004369115.1, HMPREF1475_RS00090, HMPREF1475_RS09600